new_model_v3 (LewisLabUCSD/celegans_reconciliation): Propanoate metabolism
Organism: an organism or community that the file does not name
11 reactions and 13 genes.

reaction | equation | compartment | EC | gene rule | PMID
RC01000: 2-Hydroxybutyrate:NAD+ oxidoreductase | NAD+ + 2-Hydroxybutyrate ⇌ H+ + NADH + 2-Oxobutanoate | cytosol | - | F13D12.2 | -
RM03381: Methylmalonate semialdehyde dehydrogenase (CoA-acylating) | CoA + NAD+ + 2-Methyl-3-oxopropanoate ⇌ NADH + H+ + (R)-methylmalonyl-CoA | mitochondrion | - | F13D12.4 | -
RC00233: malonyl-CoA carboxy-lyase (acetyl-CoA-forming) | H+ + Malonyl-CoA → CO2 + Acetyl-CoA | cytosol | - | F35G12.1 | -
RMC0133: branched-chain 2-oxo acid dehydrogenase | CoA + NAD+ + 2-Oxobutanoate → CO2 + NADH + Propanoyl-CoA | mitochondrion | - | ((Y39E4A.3 or Y43F4A.4) and F27D4.5) and LLC1.3 and ZK669.4 | -
RM04432: Propanoyl-CoA:(acceptor) 2,3-oxidoreductase | Electron transfer flavoprotein oxidized + Propanoyl-CoA ⇌ Electron transfer flavoprotein reduced + Propenoyl-CoA | mitochondrion | - | C55B7.4 or C17C3.12 | -
RM00383: Acyl-CoA hydrolase | H2O + Propanoyl-CoA → CoA + H+ + Propionate (n-C3:0) | mitochondrion | - | unknown gene | -
RMC0154: Propionyl-CoA:carnitine O-propionyltransferase II | CoA + Propionyl-carnitine → Propanoyl-CoA + L-Carnitine | mitochondrion | - | R07H5.2 | -
RM05373: methylmalonyl-CoA carboxy-lyase | H+ + (S)-methylmalonyl-CoA → CO2 + Propanoyl-CoA | mitochondrion | - | F35G12.1 | -
RCC0022: Propionyladenylate:CoA propionyltransferase; ATP:propanoate adenylyltransferase | ATP + CoA + Propionate (n-C3:0) → AMP + Diphosphate + Propanoyl-CoA | cytosol | - | C36A4.9 | -
RCC0153: Propionyl-CoA:carnitine O-propionyltransferase II | L-Carnitine + Propanoyl-CoA → CoA + Propionyl-carnitine | cytosol | - | B0395.3 | -
RC00383: Acyl-CoA hydrolase | H2O + Propanoyl-CoA → H+ + CoA + Propionate (n-C3:0) | cytosol | - | unknown gene | -

Genes: F13D12.2, F13D12.4, F35G12.1, C55B7.4, C17C3.12, C36A4.9, Y39E4A.3, Y43F4A.4, F27D4.5, LLC1.3, ZK669.4, B0395.3, R07H5.2